One subsystem of AGORA2 Cutibacterium acnes C1, a genome-scale metabolic model of Cutibacterium acnes C1, version 2.01: 5 reactions and 24 genes.

- ATP + H+ + Propionate -> Propinol adenylate + Diphosphate in the cytosol. Propanoate:CoA ligase (AMP-forming) irreversible, encoded by PAC1_RS04725 or PAC1_RS04720 or PAC1_RS12390.
- Propinol adenylate + CoA <-> AMP + H+ + Propanoyl-CoA in the cytosol. Propinol Adenylate:Coa Ligase (AMP-Forming) Ec:6.2.1.17 Ec:6.2.1.1, encoded by PAC1_RS04720 or PAC1_RS04725 or PAC1_RS12390. MetaNetX MNXR5630.
- ATP + D-glycerate -> 3-Phospho-D-glycerate + ADP + H+ in the cytosol. ATP:(R)-Glycerate 3-Phosphotransferase Ec:2.7.1.31, encoded by (PAC1_RS11610 or PAC1_RS12150 or PAC1_RS04535 or PAC1_RS04525 or PAC1_RS04830 or PAC1_RS12485 or PAC1_RS12610 or PAC1_RS13100 or PAC1_RS12015 or PAC1_RS01295 or PAC1_RS06915 or PAC1_RS06370 or PAC1_RS04465 or PAC1_RS08450 or WP_073842130.1 or PAC1_RS12550 or PAC1_RS12480 or PAC1_RS00215) or (WP_002524933.1 or PAC1_RS06305). MetaNetX MNXR2756.
- Isocitrate + NADP+ <-> oxalatosuccinate(3-) + H+ + NADPH in the cytosol. Isocitrate:NADP+ Oxidoreductase (Decarboxylating) Ec:1.1.1.42, encoded by PAC1_RS08830. KEGG R01899; MetaNetX MNXR105340.
- oxalatosuccinate(3-) + H+ -> 2-Oxoglutarate + CO2 in the cytosol. Oxalosuccinate:NADP+ Oxidoreductase (Decarboxylating) Ec:1.1.1.42, encoded by PAC1_RS08830. KEGG R00268; MetaNetX MNXR105305.

Subsystem: Unassigned